Isobutyryl-CoA to Propionyl-CoA Module|Isoleucine degradation|Branched chain amino acid degradation regulons in an organism or community that the file does not name
Subsystem of AAA023D18Balanced (celawson87/reverseEcology), a genome-scale metabolic model of an organism or community that the file does not name. It holds 8 reactions and 1 gene.

reaction | equation | compartment | EC | gene rule | PMID
rxn06510: Lauroyl-CoA:acetyl-CoA C-acyltransferase | Acetyl-CoA + Lauroyl-CoA <=> CoA + 3-Oxotetradecanoyl-CoA | cytoplasm | 2.3.1.16 | kb|g.236152.CDS.565 | -
rxn03248: Hexanoyl-CoA:acetyl-CoA C-acyltransferase | Acetyl-CoA + Hexanoyl-CoA <=> CoA + 3-Oxooctanoyl-CoA | cytoplasm | 2.3.1.16 | kb|g.236152.CDS.565 | -
rxn00676: Propanoyl-CoA:acetyl-CoA C-acyltransferase | Acetyl-CoA + Propionyl-CoA <=> CoA + 2-Methylacetoacetyl-CoA | cytoplasm | 2.3.1.16 | kb|g.236152.CDS.565 | -
rxn02804: myristoyl-CoA:acetylCoA C-myristoyltransferase | Acetyl-CoA + Myristoyl-CoA <=> CoA + 3-Oxopalmitoyl-CoA | cytoplasm | 2.3.1.16, 2.3.1.155 | kb|g.236152.CDS.565 | -
rxn00874: Acetyl-CoA:acetyl-CoA C-acetyltransferase | Acetyl-CoA + Butyryl-CoA <=> CoA + 3-Oxohexanoyl-CoA | cytoplasm | 2.3.1.9, 2.3.1.16 | kb|g.236152.CDS.565 | -
rxn03243: Decanoyl-CoA:acetyl-CoA C-acyltransferase | Acetyl-CoA + Decanoyl-CoA <=> CoA + 3-Oxododecanoyl-CoA | cytoplasm | 2.3.1.16 | kb|g.236152.CDS.565 | -
rxn00178: Acetyl-CoA:acetyl-CoA C-acetyltransferase | 2 Acetyl-CoA <=> CoA + Acetoacetyl-CoA | cytoplasm | 2.3.1.16, 2.3.1.9 | kb|g.236152.CDS.565 | -
rxn02680: Octanoyl-CoA:acetyl-CoA C-acyltransferase | Acetyl-CoA + Octanoyl-CoA <=> CoA + 3-Oxodecanoyl-CoA | cytoplasm | 2.3.1.16 | kb|g.236152.CDS.565 | -